Mada106 (Talon-Jost/SynCom): 2-amino-3-carboxymuconate semialdehyde degradation to 2-hydroxypentadienoate
Organism: an organism or community that the file does not name
3 reactions and 6 genes.

1. 2-Amino-3-carboxymuconate semialdehyde carboxy-lyase, EC 4.1.1.45
   2 H+ + 2-Amino-3-carboxymuconate semialdehyde => CO2 + 2-Aminomuconate semialdehyde  (cytosol)
   Genes: gnl_DSMZ_unitig_0_quiver_consensus_1115209_1114400

2. 2-Aminomuconate semialdehyde:NAD+ 6-oxidoreductase, EC 1.2.1.32
   H2O + NAD + 2-Aminomuconate semialdehyde <=> 3 H+ + NADH + o-Aminomuconate  (cytosol)
   Genes: gnl_DSMZ_unitig_0_quiver_consensus_1021363_1022832 or gnl_DSMZ_unitig_0_quiver_consensus_1032989_1034404 or gnl_DSMZ_unitig_0_quiver_consensus_1567961_1566486 or gnl_DSMZ_unitig_0_quiver_consensus_2879809_2881311 or gnl_DSMZ_unitig_0_quiver_consensus_3071914_3070475

3. 2-hydroxy-5-methyl-cis,cis-muconic semialdehyde:NAD+ 6-oxidoreductase, EC 1.2.1.32
   H2O + NAD + 2-Hydroxy-5-methyl-cis,cis-muconic semialdehyde <=> 2 H+ + NADH + 2-Hydroxy-5-methyl-cis,cis-muconate  (cytosol)
   Genes: gnl_DSMZ_unitig_0_quiver_consensus_1021363_1022832 or gnl_DSMZ_unitig_0_quiver_consensus_1032989_1034404 or gnl_DSMZ_unitig_0_quiver_consensus_1567961_1566486 or gnl_DSMZ_unitig_0_quiver_consensus_2879809_2881311 or gnl_DSMZ_unitig_0_quiver_consensus_3071914_3070475

Genes: gnl_DSMZ_unitig_0_quiver_consensus_1021363_1022832, gnl_DSMZ_unitig_0_quiver_consensus_1032989_1034404, gnl_DSMZ_unitig_0_quiver_consensus_1567961_1566486, gnl_DSMZ_unitig_0_quiver_consensus_2879809_2881311, gnl_DSMZ_unitig_0_quiver_consensus_3071914_3070475, gnl_DSMZ_unitig_0_quiver_consensus_1115209_1114400